De Novo Triacylglycerol Biosynthesis TG(i-24:0/a-15:0/a-15:0) (SMP0111784, PW112827)

Organism: Bos taurus
Category: Metabolite Pathway / Metabolic
Propagated by homology from SMP0042870

Steps:
1. NADH + Dihydroxyacetone phosphate + Hydrogen Ion => NAD + Glycerol 3-phosphate; catalyst: Glycerol-3-phosphate dehydrogenase [NAD(+)], cytoplasmic (GPD1)
2. Isotetracosanoyl-CoA + Glycerol 3-phosphate => Coenzyme A + LPA(i-24:0/0:0); catalyst: Dihydroxyacetone phosphate acyltransferase (GNPAT)
3. Transport: LPA(i-24:0/0:0) [Mitochondrial Outer Membrane] => LPA(i-24:0/0:0) [Endoplasmic Reticulum Membrane]
4. Anteisopentadecanoyl-CoA + LPA(i-24:0/0:0) => Coenzyme A + PA(i-24:0/a-15:0); catalyst: 1-acyl-sn-glycerol-3-phosphate acyltransferase alpha (AGPAT1)
5. PA(i-24:0/a-15:0) + Water => DG(i-24:0/a-15:0/0:0) + Phosphate; catalyst: Lipin 1 (LPIN1)
6. Anteisopentadecanoyl-CoA + DG(i-24:0/a-15:0/0:0) => Coenzyme A + TG(i-24:0/a-15:0/a-15:0); catalyst: Diacylglycerol O-acyltransferase 1 (DGAT1)

Linked pathways:
Glycolysis via Dihydroxyacetone phosphate

Proteins:
Glycerol-3-phosphate dehydrogenase [NAD(+)], cytoplasmic (GPD1, Q5EA88); Dihydroxyacetone phosphate acyltransferase (GNPAT, A4IF87); Lipin 1 (LPIN1, E1BPE8); Diacylglycerol O-acyltransferase 1 (DGAT1, Q8MK44); 1-acyl-sn-glycerol-3-phosphate acyltransferase alpha (AGPAT1, Q95JH2)

Metabolites:
Anteisopentadecanoyl-CoA; Coenzyme A; DG(i-24:0/a-15:0/0:0); Dihydroxyacetone phosphate; Glycerol 3-phosphate; Hydrogen Ion; Isotetracosanoyl-CoA; LPA(i-24:0/0:0); NAD; NADH; PA(i-24:0/a-15:0); Phosphate; TG(i-24:0/a-15:0/a-15:0); Water

Description:
A triglyceride (TG, triacylglycerol, TAG, or triacylglyceride) is an ester derived from glycerol and three fatty acids. Triglycerides are the main constituents of body fat in humans and other animals, as well as vegetable fat. They are also present in the blood to enable the bidirectional transference of adipose fat and blood glucose from the liver, and are a major component of human skin oils (Wikipedia). De novo biosynthesis of triglycerides is also known as the phosphatidic acid pathway, and it is mainly associated with the liver and adipose tissue. All membrane-localized enzymes are coloured dark green in the image. First, dihydroxyacetone phosphate (or glycerone phosphate) from glycolysis is used by the cytosolic enzyme glycerol-3-phosphate dehydrogenase [NAD(+)] to synthesize sn-glycerol 3-phosphate. Second, the mitochondrial outer membrane enzyme glycerol-3-phosphate acyltransferase esterifies an acyl-group to the sn-1 position of sn-glycerol 3-phosphate to form 1-acyl-sn-glycerol 3-phosphate (lysophosphatidic acid or LPA). The next three steps are localized to the endoplasmic reticulum membrane. The enzyme 1-acyl-sn-glycerol-3-phosphate acyltransferase converts LPA into phosphatidic acid (1,2-diacyl-sn-glycerol 3-phosphate) by esterifying an acyl-group to the sn-2 position of the glycerol backbone. Next, magnesium-dependent phosphatidate phosphatase catalyzes the conversion of phosphatidic acid into diacylglycerol. Last, the enzyme diacylglycerol O-acyltransferase synthesizes triacylglycerol from diacylglycerol and a fatty acyl-CoA.

References:
PMID 8944226, PMID 16305752, PMID 11860120, PMID 19393038, PMID 11827942, PMID 12077321